Folate Metabolism in an organism or community that the file does not name
Subsystem of iJSPpropionicus (SophiaSantos/DesignOptimizationMicrobialCommunities), a genome-scale metabolic model of an organism or community that the file does not name. It holds 7 reactions and 5 genes.
The model file names no subsystems; reactions are grouped by the subsystem or pathway that their identifiers have in BiGG, VMH, KEGG or MetaCyc, so a group may be only a fragment of its pathway.

1. DHFOR2
   NADP+ + 7,8-Dihydrofolate <-> NADPH + Folate  (cytosol)

2. 2-amino-4-hydroxy-6-hydroxymethyldihydropteridine diphosphokinase
   2 Amino 4 hydroxy 6 hydroxymethyl 7 8 dihydropteridine C7H9N5O2 + ATP C10H12N5O13P3 -> AMP C10H12N5O7P + H+ + 2 Amino 4 hydroxy 6 hydroxymethyl 7 8 dihydropteridine diphosphate C7H8N5O8P2  (cytosol)
   Genes: Ppro_0465

3. 5,10-methylenetetrahydrofolate reductase (NADH), EC 1.5.1.20
   2 H+ + NADH + 5,10-Methylenetetrahydrofolate -> NAD+ + 5-Methyltetrahydrofolate  (cytosol)
   Genes: Ppro_1189

4. Methylenetetrahydrofolate dehydrogenase (NADP), EC 1.5.1.5
   NADP+ + 5,10-Methylenetetrahydrofolate <-> 5,10-Methenyltetrahydrofolate + NADPH  (cytosol)
   Genes: Ppro_0641

5. Methenyltetrahydrofolate cyclohydrolase, EC 1.5.1.15, 3.5.4.9
   5,10-Methenyltetrahydrofolate + H2O <-> 10-Formyltetrahydrofolate + H+  (cytosol)
   Genes: Ppro_0641

6. Alkaline phosphatase  Dihydroneopterin, EC 3.1.3.1
   2-Amino-4-hydroxy-6-(erythro-1,2,3-trihydroxypropyl)dihydropteridine triphosphate + 3 H2O -> 2 H+ + 3 Phosphate + Dihydroneopterin  (cytosol)
   Genes: Ppro_1441

7. 5 formethyltetrahydrofolate cyclo ligase, EC 6.3.3.2
   ATP C10H12N5O13P3 + 5 Formyltetrahydrofolate -> 5,10-Methenyltetrahydrofolate + Phosphate + ADP C10H12N5O10P2  (cytosol)
   Genes: Ppro_3162